One subsystem of SRR9222073.asm1 (Gibbons-Lab/2021_microbiome_course_data), a genome-scale metabolic model of an organism or community that the file does not name: 3 reactions and 1 gene.
The model file names no subsystems; reactions are grouped by the subsystem or pathway that their identifiers have in BiGG, VMH, KEGG or MetaCyc, so a group may be only a fragment of its pathway.

reaction | equation | compartment | EC | gene rule | PMID
Cellulose synthase  UDP forming | H2O [cytosol] + 4 UDPglucose [cytosol] => Cellulose (n=4 repeating units) [periplasm] + 4 H+ [cytosol] + 4 UDP [cytosol] | several | - | - | -
Endo 1 4 D glucanase cellolose | Cellulose (n=4 repeating units) + H2O => 2 Cellobiose | periplasm | - | - | -
Beta glucosidase  periplasmic | Cellobiose + H2O => 2 D-Glucose | periplasm | - | k79_124_146 | -

Subsystem: Cell Envelope Biosynthesis, Cellulose Metabolism